Cardiolipin synthase (gene CRLS1, UniProt Q9UJA2, HMDBP03379, locus 20p13-p12.3); also called CLS, Protein GCD10 homolog (part 20 of 79)

Organism: Homo sapiens

Pathways:
Cardiolipin Biosynthesis CL(a-13:0/a-17:0/i-14:0/i-18:0) (SMP44443); Cardiolipin Biosynthesis CL(a-13:0/a-17:0/i-14:0/i-19:0) (SMP44444); Cardiolipin Biosynthesis CL(a-13:0/a-17:0/i-14:0/i-20:0) (SMP44445); Cardiolipin Biosynthesis CL(a-13:0/a-17:0/i-14:0/i-21:0) (SMP44446); Cardiolipin Biosynthesis CL(a-13:0/a-17:0/i-14:0/i-22:0) (SMP44447); Cardiolipin Biosynthesis CL(a-13:0/a-17:0/i-14:0/i-24:0) (SMP44448); Cardiolipin Biosynthesis CL(a-13:0/a-17:0/i-15:0/18:2(9Z,11Z)) (SMP44449); Cardiolipin Biosynthesis CL(a-13:0/a-17:0/i-15:0/a-13:0) (SMP44450); Cardiolipin Biosynthesis CL(a-13:0/a-17:0/i-15:0/a-15:0) (SMP44451); Cardiolipin Biosynthesis CL(a-13:0/a-17:0/i-15:0/a-17:0) (SMP44452); Cardiolipin Biosynthesis CL(a-13:0/a-17:0/i-15:0/a-21:0) (SMP44453); Cardiolipin Biosynthesis CL(a-13:0/a-17:0/i-15:0/a-25:0) (SMP44454); Cardiolipin Biosynthesis CL(a-13:0/a-17:0/i-15:0/i-12:0) (SMP44455); Cardiolipin Biosynthesis CL(a-13:0/a-17:0/i-15:0/i-13:0) (SMP44456); Cardiolipin Biosynthesis CL(a-13:0/a-17:0/i-15:0/i-14:0) (SMP44457); Cardiolipin Biosynthesis CL(a-13:0/a-17:0/i-15:0/i-15:0) (SMP44458); Cardiolipin Biosynthesis CL(a-13:0/a-17:0/i-15:0/i-16:0) (SMP44459); Cardiolipin Biosynthesis CL(a-13:0/a-17:0/i-15:0/i-17:0) (SMP44460); Cardiolipin Biosynthesis CL(a-13:0/a-17:0/i-15:0/i-18:0) (SMP44461); Cardiolipin Biosynthesis CL(a-13:0/a-17:0/i-15:0/i-19:0) (SMP44462); Cardiolipin Biosynthesis CL(a-13:0/a-17:0/i-15:0/i-20:0) (SMP44463); Cardiolipin Biosynthesis CL(a-13:0/a-17:0/i-15:0/i-21:0) (SMP44464); Cardiolipin Biosynthesis CL(a-13:0/a-17:0/i-15:0/i-22:0) (SMP44465); Cardiolipin Biosynthesis CL(a-13:0/a-17:0/i-15:0/i-24:0) (SMP44466); Cardiolipin Biosynthesis CL(a-13:0/a-17:0/i-16:0/18:2(9Z,11Z)) (SMP44467); Cardiolipin Biosynthesis CL(a-13:0/a-17:0/i-16:0/a-13:0) (SMP44468); Cardiolipin Biosynthesis CL(a-13:0/a-17:0/i-16:0/a-15:0) (SMP44469); Cardiolipin Biosynthesis CL(a-13:0/a-17:0/i-16:0/a-17:0) (SMP44470); Cardiolipin Biosynthesis CL(a-13:0/a-17:0/i-16:0/a-21:0) (SMP44471); Cardiolipin Biosynthesis CL(a-13:0/a-17:0/i-16:0/a-25:0) (SMP44472); Cardiolipin Biosynthesis CL(a-13:0/a-17:0/i-16:0/i-12:0) (SMP44473); Cardiolipin Biosynthesis CL(a-13:0/a-17:0/i-16:0/i-13:0) (SMP44474); Cardiolipin Biosynthesis CL(a-13:0/a-17:0/i-16:0/i-14:0) (SMP44475); Cardiolipin Biosynthesis CL(a-13:0/a-17:0/i-16:0/i-15:0) (SMP44476); Cardiolipin Biosynthesis CL(a-13:0/a-17:0/i-16:0/i-16:0) (SMP44477); Cardiolipin Biosynthesis CL(a-13:0/a-17:0/i-16:0/i-17:0) (SMP44478); Cardiolipin Biosynthesis CL(a-13:0/a-17:0/i-16:0/i-18:0) (SMP44479); Cardiolipin Biosynthesis CL(a-13:0/a-17:0/i-16:0/i-19:0) (SMP44480); Cardiolipin Biosynthesis CL(a-13:0/a-17:0/i-16:0/i-20:0) (SMP44481); Cardiolipin Biosynthesis CL(a-13:0/a-17:0/i-16:0/i-21:0) (SMP44482); Cardiolipin Biosynthesis CL(a-13:0/a-17:0/i-16:0/i-22:0) (SMP44483); Cardiolipin Biosynthesis CL(a-13:0/a-17:0/i-16:0/i-24:0) (SMP44484); Cardiolipin Biosynthesis CL(a-13:0/a-17:0/i-17:0/18:2(9Z,11Z)) (SMP44485); Cardiolipin Biosynthesis CL(a-13:0/a-17:0/i-17:0/a-13:0) (SMP44486); Cardiolipin Biosynthesis CL(a-13:0/a-17:0/i-17:0/a-15:0) (SMP44487); Cardiolipin Biosynthesis CL(a-13:0/a-17:0/i-17:0/a-17:0) (SMP44488); Cardiolipin Biosynthesis CL(a-13:0/a-17:0/i-17:0/a-21:0) (SMP44489); Cardiolipin Biosynthesis CL(a-13:0/a-17:0/i-17:0/a-25:0) (SMP44490); Cardiolipin Biosynthesis CL(a-13:0/a-17:0/i-17:0/i-12:0) (SMP44491); Cardiolipin Biosynthesis CL(a-13:0/a-17:0/i-17:0/i-13:0) (SMP44492); Cardiolipin Biosynthesis CL(a-13:0/a-17:0/i-17:0/i-14:0) (SMP44493); Cardiolipin Biosynthesis CL(a-13:0/a-17:0/i-17:0/i-15:0) (SMP44494); Cardiolipin Biosynthesis CL(a-13:0/a-17:0/i-17:0/i-16:0) (SMP44495); Cardiolipin Biosynthesis CL(a-13:0/a-17:0/i-17:0/i-17:0) (SMP44496); Cardiolipin Biosynthesis CL(a-13:0/a-17:0/i-17:0/i-18:0) (SMP44497); Cardiolipin Biosynthesis CL(a-13:0/a-17:0/i-17:0/i-19:0) (SMP44498); Cardiolipin Biosynthesis CL(a-13:0/a-17:0/i-17:0/i-20:0) (SMP44499); Cardiolipin Biosynthesis CL(a-13:0/a-17:0/i-17:0/i-21:0) (SMP44500); Cardiolipin Biosynthesis CL(a-13:0/a-17:0/i-17:0/i-22:0) (SMP44501); Cardiolipin Biosynthesis CL(a-13:0/a-17:0/i-17:0/i-24:0) (SMP44502); Cardiolipin Biosynthesis CL(a-13:0/a-17:0/i-18:0/18:2(9Z,11Z)) (SMP44503); Cardiolipin Biosynthesis CL(a-13:0/a-17:0/i-18:0/a-13:0) (SMP44504); Cardiolipin Biosynthesis CL(a-13:0/a-17:0/i-18:0/a-15:0) (SMP44505); Cardiolipin Biosynthesis CL(a-13:0/a-17:0/i-18:0/a-17:0) (SMP44506); Cardiolipin Biosynthesis CL(a-13:0/a-17:0/i-18:0/a-21:0) (SMP44507); Cardiolipin Biosynthesis CL(a-13:0/a-17:0/i-18:0/a-25:0) (SMP44508); Cardiolipin Biosynthesis CL(a-13:0/a-17:0/i-18:0/i-12:0) (SMP44509); Cardiolipin Biosynthesis CL(a-13:0/a-17:0/i-18:0/i-13:0) (SMP44510); Cardiolipin Biosynthesis CL(a-13:0/a-17:0/i-18:0/i-14:0) (SMP44511); Cardiolipin Biosynthesis CL(a-13:0/a-17:0/i-18:0/i-15:0) (SMP44512); Cardiolipin Biosynthesis CL(a-13:0/a-17:0/i-18:0/i-16:0) (SMP44513); Cardiolipin Biosynthesis CL(a-13:0/a-17:0/i-18:0/i-17:0) (SMP44514); Cardiolipin Biosynthesis CL(a-13:0/a-17:0/i-18:0/i-18:0) (SMP44515); Cardiolipin Biosynthesis CL(a-13:0/a-17:0/i-18:0/i-19:0) (SMP44516); Cardiolipin Biosynthesis CL(a-13:0/a-17:0/i-18:0/i-20:0) (SMP44517); Cardiolipin Biosynthesis CL(a-13:0/a-17:0/i-18:0/i-21:0) (SMP44518); Cardiolipin Biosynthesis CL(a-13:0/a-17:0/i-18:0/i-22:0) (SMP44519); Cardiolipin Biosynthesis CL(a-13:0/a-17:0/i-18:0/i-24:0) (SMP44520); Cardiolipin Biosynthesis CL(a-13:0/a-17:0/i-19:0/18:2(9Z,11Z)) (SMP44521); Cardiolipin Biosynthesis CL(a-13:0/a-17:0/i-19:0/a-13:0) (SMP44522); Cardiolipin Biosynthesis CL(a-13:0/a-17:0/i-19:0/a-15:0) (SMP44523); Cardiolipin Biosynthesis CL(a-13:0/a-17:0/i-19:0/a-17:0) (SMP44524); Cardiolipin Biosynthesis CL(a-13:0/a-17:0/i-19:0/a-21:0) (SMP44525); Cardiolipin Biosynthesis CL(a-13:0/a-17:0/i-19:0/a-25:0) (SMP44526); Cardiolipin Biosynthesis CL(a-13:0/a-17:0/i-19:0/i-12:0) (SMP44527); Cardiolipin Biosynthesis CL(a-13:0/a-17:0/i-19:0/i-13:0) (SMP44528); Cardiolipin Biosynthesis CL(a-13:0/a-17:0/i-19:0/i-14:0) (SMP44529); Cardiolipin Biosynthesis CL(a-13:0/a-17:0/i-19:0/i-15:0) (SMP44530); Cardiolipin Biosynthesis CL(a-13:0/a-17:0/i-19:0/i-16:0) (SMP44531); Cardiolipin Biosynthesis CL(a-13:0/a-17:0/i-19:0/i-17:0) (SMP44532); Cardiolipin Biosynthesis CL(a-13:0/a-17:0/i-19:0/i-18:0) (SMP44533); Cardiolipin Biosynthesis CL(a-13:0/a-17:0/i-19:0/i-19:0) (SMP44534); Cardiolipin Biosynthesis CL(a-13:0/a-17:0/i-19:0/i-20:0) (SMP44535); Cardiolipin Biosynthesis CL(a-13:0/a-17:0/i-19:0/i-21:0) (SMP44536); Cardiolipin Biosynthesis CL(a-13:0/a-17:0/i-19:0/i-22:0) (SMP44537); Cardiolipin Biosynthesis CL(a-13:0/a-17:0/i-19:0/i-24:0) (SMP44538); Cardiolipin Biosynthesis CL(a-13:0/a-17:0/i-20:0/18:2(9Z,11Z)) (SMP44539); Cardiolipin Biosynthesis CL(a-13:0/a-17:0/i-20:0/a-13:0) (SMP44540); Cardiolipin Biosynthesis CL(a-13:0/a-17:0/i-20:0/a-15:0) (SMP44541); Cardiolipin Biosynthesis CL(a-13:0/a-17:0/i-20:0/a-17:0) (SMP44542); Cardiolipin Biosynthesis CL(a-13:0/a-17:0/i-20:0/a-21:0) (SMP44543); Cardiolipin Biosynthesis CL(a-13:0/a-17:0/i-20:0/a-25:0) (SMP44544); Cardiolipin Biosynthesis CL(a-13:0/a-17:0/i-20:0/i-12:0) (SMP44545); Cardiolipin Biosynthesis CL(a-13:0/a-17:0/i-20:0/i-13:0) (SMP44546); Cardiolipin Biosynthesis CL(a-13:0/a-17:0/i-20:0/i-14:0) (SMP44547); Cardiolipin Biosynthesis CL(a-13:0/a-17:0/i-20:0/i-15:0) (SMP44548); Cardiolipin Biosynthesis CL(a-13:0/a-17:0/i-20:0/i-16:0) (SMP44549); Cardiolipin Biosynthesis CL(a-13:0/a-17:0/i-20:0/i-17:0) (SMP44550); Cardiolipin Biosynthesis CL(a-13:0/a-17:0/i-20:0/i-18:0) (SMP44551); Cardiolipin Biosynthesis CL(a-13:0/a-17:0/i-20:0/i-19:0) (SMP44552); Cardiolipin Biosynthesis CL(a-13:0/a-17:0/i-20:0/i-20:0) (SMP44553); Cardiolipin Biosynthesis CL(a-13:0/a-17:0/i-20:0/i-21:0) (SMP44554); Cardiolipin Biosynthesis CL(a-13:0/a-17:0/i-20:0/i-22:0) (SMP44555); Cardiolipin Biosynthesis CL(a-13:0/a-17:0/i-20:0/i-24:0) (SMP44556); Cardiolipin Biosynthesis CL(a-13:0/a-17:0/i-21:0/18:2(9Z,11Z)) (SMP44557); Cardiolipin Biosynthesis CL(a-13:0/a-17:0/i-21:0/a-13:0) (SMP44558); Cardiolipin Biosynthesis CL(a-13:0/a-17:0/i-21:0/a-15:0) (SMP44559); Cardiolipin Biosynthesis CL(a-13:0/a-17:0/i-21:0/a-17:0) (SMP44560); Cardiolipin Biosynthesis CL(a-13:0/a-17:0/i-21:0/a-21:0) (SMP44561); Cardiolipin Biosynthesis CL(a-13:0/a-17:0/i-21:0/a-25:0) (SMP44562); Cardiolipin Biosynthesis CL(a-13:0/a-17:0/i-21:0/i-12:0) (SMP44563); Cardiolipin Biosynthesis CL(a-13:0/a-17:0/i-21:0/i-13:0) (SMP44564); Cardiolipin Biosynthesis CL(a-13:0/a-17:0/i-21:0/i-14:0) (SMP44565); Cardiolipin Biosynthesis CL(a-13:0/a-17:0/i-21:0/i-15:0) (SMP44566); Cardiolipin Biosynthesis CL(a-13:0/a-17:0/i-21:0/i-16:0) (SMP44567); Cardiolipin Biosynthesis CL(a-13:0/a-17:0/i-21:0/i-17:0) (SMP44568); Cardiolipin Biosynthesis CL(a-13:0/a-17:0/i-21:0/i-18:0) (SMP44569); Cardiolipin Biosynthesis CL(a-13:0/a-17:0/i-21:0/i-19:0) (SMP44570); Cardiolipin Biosynthesis CL(a-13:0/a-17:0/i-21:0/i-20:0) (SMP44571); Cardiolipin Biosynthesis CL(a-13:0/a-17:0/i-21:0/i-21:0) (SMP44572); Cardiolipin Biosynthesis CL(a-13:0/a-17:0/i-21:0/i-22:0) (SMP44573); Cardiolipin Biosynthesis CL(a-13:0/a-17:0/i-21:0/i-24:0) (SMP44574); Cardiolipin Biosynthesis CL(a-13:0/a-17:0/i-22:0/18:2(9Z,11Z)) (SMP44575); Cardiolipin Biosynthesis CL(a-13:0/a-17:0/i-22:0/a-13:0) (SMP44576); Cardiolipin Biosynthesis CL(a-13:0/a-17:0/i-22:0/a-15:0) (SMP44577); Cardiolipin Biosynthesis CL(a-13:0/a-17:0/i-22:0/a-17:0) (SMP44578); Cardiolipin Biosynthesis CL(a-13:0/a-17:0/i-22:0/a-21:0) (SMP44579); Cardiolipin Biosynthesis CL(a-13:0/a-17:0/i-22:0/a-25:0) (SMP44580); Cardiolipin Biosynthesis CL(a-13:0/a-17:0/i-22:0/i-12:0) (SMP44581); Cardiolipin Biosynthesis CL(a-13:0/a-17:0/i-22:0/i-13:0) (SMP44582); Cardiolipin Biosynthesis CL(a-13:0/a-17:0/i-22:0/i-14:0) (SMP44583); Cardiolipin Biosynthesis CL(a-13:0/a-17:0/i-22:0/i-15:0) (SMP44584); Cardiolipin Biosynthesis CL(a-13:0/a-17:0/i-22:0/i-16:0) (SMP44585); Cardiolipin Biosynthesis CL(a-13:0/a-17:0/i-22:0/i-17:0) (SMP44586); Cardiolipin Biosynthesis CL(a-13:0/a-17:0/i-22:0/i-18:0) (SMP44587); Cardiolipin Biosynthesis CL(a-13:0/a-17:0/i-22:0/i-19:0) (SMP44588); Cardiolipin Biosynthesis CL(a-13:0/a-17:0/i-22:0/i-20:0) (SMP44589); Cardiolipin Biosynthesis CL(a-13:0/a-17:0/i-22:0/i-21:0) (SMP44590); Cardiolipin Biosynthesis CL(a-13:0/a-17:0/i-22:0/i-22:0) (SMP44591); Cardiolipin Biosynthesis CL(a-13:0/a-17:0/i-22:0/i-24:0) (SMP44592); Cardiolipin Biosynthesis CL(a-13:0/a-17:0/i-24:0/18:2(9Z,11Z)) (SMP44593); Cardiolipin Biosynthesis CL(a-13:0/a-17:0/i-24:0/a-13:0) (SMP44594); Cardiolipin Biosynthesis CL(a-13:0/a-17:0/i-24:0/a-15:0) (SMP44595); Cardiolipin Biosynthesis CL(a-13:0/a-17:0/i-24:0/a-17:0) (SMP44596); Cardiolipin Biosynthesis CL(a-13:0/a-17:0/i-24:0/a-21:0) (SMP44597); Cardiolipin Biosynthesis CL(a-13:0/a-17:0/i-24:0/a-25:0) (SMP44598); Cardiolipin Biosynthesis CL(a-13:0/a-17:0/i-24:0/i-12:0) (SMP44599); Cardiolipin Biosynthesis CL(a-13:0/a-17:0/i-24:0/i-13:0) (SMP44600); Cardiolipin Biosynthesis CL(a-13:0/a-17:0/i-24:0/i-14:0) (SMP44601); Cardiolipin Biosynthesis CL(a-13:0/a-17:0/i-24:0/i-15:0) (SMP44602); Cardiolipin Biosynthesis CL(a-13:0/a-17:0/i-24:0/i-16:0) (SMP44603); Cardiolipin Biosynthesis CL(a-13:0/a-17:0/i-24:0/i-17:0) (SMP44604); Cardiolipin Biosynthesis CL(a-13:0/a-17:0/i-24:0/i-18:0) (SMP44605); Cardiolipin Biosynthesis CL(a-13:0/a-17:0/i-24:0/i-19:0) (SMP44606); Cardiolipin Biosynthesis CL(a-13:0/a-17:0/i-24:0/i-20:0) (SMP44607); Cardiolipin Biosynthesis CL(a-13:0/a-17:0/i-24:0/i-21:0) (SMP44608); Cardiolipin Biosynthesis CL(a-13:0/a-17:0/i-24:0/i-22:0) (SMP44609); Cardiolipin Biosynthesis CL(a-13:0/a-17:0/i-24:0/i-24:0) (SMP44610); Cardiolipin Biosynthesis CL(a-13:0/a-21:0/18:2(9Z,11Z)/18:2(9Z,11Z)) (SMP44611); Cardiolipin Biosynthesis CL(a-13:0/a-21:0/18:2(9Z,11Z)/a-13:0) (SMP44612); Cardiolipin Biosynthesis CL(a-13:0/a-21:0/18:2(9Z,11Z)/a-15:0) (SMP44613); Cardiolipin Biosynthesis CL(a-13:0/a-21:0/18:2(9Z,11Z)/a-17:0) (SMP44614); Cardiolipin Biosynthesis CL(a-13:0/a-21:0/18:2(9Z,11Z)/a-21:0) (SMP44615); Cardiolipin Biosynthesis CL(a-13:0/a-21:0/18:2(9Z,11Z)/a-25:0) (SMP44616); Cardiolipin Biosynthesis CL(a-13:0/a-21:0/18:2(9Z,11Z)/i-12:0) (SMP44617); Cardiolipin Biosynthesis CL(a-13:0/a-21:0/18:2(9Z,11Z)/i-13:0) (SMP44618); Cardiolipin Biosynthesis CL(a-13:0/a-21:0/18:2(9Z,11Z)/i-14:0) (SMP44619); Cardiolipin Biosynthesis CL(a-13:0/a-21:0/18:2(9Z,11Z)/i-15:0) (SMP44620); Cardiolipin Biosynthesis CL(a-13:0/a-21:0/18:2(9Z,11Z)/i-16:0) (SMP44621); Cardiolipin Biosynthesis CL(a-13:0/a-21:0/18:2(9Z,11Z)/i-17:0) (SMP44622); Cardiolipin Biosynthesis CL(a-13:0/a-21:0/18:2(9Z,11Z)/i-18:0) (SMP44623); Cardiolipin Biosynthesis CL(a-13:0/a-21:0/18:2(9Z,11Z)/i-19:0) (SMP44624); Cardiolipin Biosynthesis CL(a-13:0/a-21:0/18:2(9Z,11Z)/i-20:0) (SMP44625); Cardiolipin Biosynthesis CL(a-13:0/a-21:0/18:2(9Z,11Z)/i-21:0) (SMP44626); Cardiolipin Biosynthesis CL(a-13:0/a-21:0/18:2(9Z,11Z)/i-22:0) (SMP44627); Cardiolipin Biosynthesis CL(a-13:0/a-21:0/18:2(9Z,11Z)/i-24:0) (SMP44628); Cardiolipin Biosynthesis CL(a-13:0/a-21:0/a-13:0/18:2(9Z,11Z)) (SMP44629); Cardiolipin Biosynthesis CL(a-13:0/a-21:0/a-13:0/a-13:0) (SMP44630); Cardiolipin Biosynthesis CL(a-13:0/a-21:0/a-13:0/a-15:0) (SMP44631); Cardiolipin Biosynthesis CL(a-13:0/a-21:0/a-13:0/a-17:0) (SMP44632); Cardiolipin Biosynthesis CL(a-13:0/a-21:0/a-13:0/a-21:0) (SMP44633); Cardiolipin Biosynthesis CL(a-13:0/a-21:0/a-13:0/a-25:0) (SMP44634); Cardiolipin Biosynthesis CL(a-13:0/a-21:0/a-13:0/i-12:0) (SMP44635); Cardiolipin Biosynthesis CL(a-13:0/a-21:0/a-13:0/i-13:0) (SMP44636); Cardiolipin Biosynthesis CL(a-13:0/a-21:0/a-13:0/i-14:0) (SMP44637); Cardiolipin Biosynthesis CL(a-13:0/a-21:0/a-13:0/i-15:0) (SMP44638); Cardiolipin Biosynthesis CL(a-13:0/a-21:0/a-13:0/i-16:0) (SMP44639); Cardiolipin Biosynthesis CL(a-13:0/a-21:0/a-13:0/i-17:0) (SMP44640); Cardiolipin Biosynthesis CL(a-13:0/a-21:0/a-13:0/i-18:0) (SMP44641); Cardiolipin Biosynthesis CL(a-13:0/a-21:0/a-13:0/i-19:0) (SMP44642); Cardiolipin Biosynthesis CL(a-13:0/a-21:0/a-13:0/i-20:0) (SMP44643); Cardiolipin Biosynthesis CL(a-13:0/a-21:0/a-13:0/i-21:0) (SMP44644); Cardiolipin Biosynthesis CL(a-13:0/a-21:0/a-13:0/i-22:0) (SMP44645); Cardiolipin Biosynthesis CL(a-13:0/a-21:0/a-13:0/i-24:0) (SMP44646); Cardiolipin Biosynthesis CL(a-13:0/a-21:0/a-15:0/18:2(9Z,11Z)) (SMP44647); Cardiolipin Biosynthesis CL(a-13:0/a-21:0/a-15:0/a-13:0) (SMP44648); Cardiolipin Biosynthesis CL(a-13:0/a-21:0/a-15:0/a-15:0) (SMP44649); Cardiolipin Biosynthesis CL(a-13:0/a-21:0/a-15:0/a-17:0) (SMP44650); Cardiolipin Biosynthesis CL(a-13:0/a-21:0/a-15:0/a-21:0) (SMP44651); Cardiolipin Biosynthesis CL(a-13:0/a-21:0/a-15:0/a-25:0) (SMP44652); Cardiolipin Biosynthesis CL(a-13:0/a-21:0/a-15:0/i-12:0) (SMP44653); Cardiolipin Biosynthesis CL(a-13:0/a-21:0/a-15:0/i-13:0) (SMP44654); Cardiolipin Biosynthesis CL(a-13:0/a-21:0/a-15:0/i-14:0) (SMP44655); Cardiolipin Biosynthesis CL(a-13:0/a-21:0/a-15:0/i-15:0) (SMP44656); Cardiolipin Biosynthesis CL(a-13:0/a-21:0/a-15:0/i-16:0) (SMP44657); Cardiolipin Biosynthesis CL(a-13:0/a-21:0/a-15:0/i-17:0) (SMP44658); Cardiolipin Biosynthesis CL(a-13:0/a-21:0/a-15:0/i-18:0) (SMP44659); Cardiolipin Biosynthesis CL(a-13:0/a-21:0/a-15:0/i-19:0) (SMP44660); Cardiolipin Biosynthesis CL(a-13:0/a-21:0/a-15:0/i-20:0) (SMP44661); Cardiolipin Biosynthesis CL(a-13:0/a-21:0/a-15:0/i-21:0) (SMP44662); Cardiolipin Biosynthesis CL(a-13:0/a-21:0/a-15:0/i-22:0) (SMP44663); Cardiolipin Biosynthesis CL(a-13:0/a-21:0/a-15:0/i-24:0) (SMP44664); Cardiolipin Biosynthesis CL(a-13:0/a-21:0/a-17:0/18:2(9Z,11Z)) (SMP44665); Cardiolipin Biosynthesis CL(a-13:0/a-21:0/a-17:0/a-13:0) (SMP44666); Cardiolipin Biosynthesis CL(a-13:0/a-21:0/a-17:0/a-15:0) (SMP44667); Cardiolipin Biosynthesis CL(a-13:0/a-21:0/a-17:0/a-17:0) (SMP44668); Cardiolipin Biosynthesis CL(a-13:0/a-21:0/a-17:0/a-21:0) (SMP44669); Cardiolipin Biosynthesis CL(a-13:0/a-21:0/a-17:0/a-25:0) (SMP44670); Cardiolipin Biosynthesis CL(a-13:0/a-21:0/a-17:0/i-12:0) (SMP44671); Cardiolipin Biosynthesis CL(a-13:0/a-21:0/a-17:0/i-13:0) (SMP44672); Cardiolipin Biosynthesis CL(a-13:0/a-21:0/a-17:0/i-14:0) (SMP44673); Cardiolipin Biosynthesis CL(a-13:0/a-21:0/a-17:0/i-15:0) (SMP44674); Cardiolipin Biosynthesis CL(a-13:0/a-21:0/a-17:0/i-16:0) (SMP44675); Cardiolipin Biosynthesis CL(a-13:0/a-21:0/a-17:0/i-17:0) (SMP44676); Cardiolipin Biosynthesis CL(a-13:0/a-21:0/a-17:0/i-18:0) (SMP44677); Cardiolipin Biosynthesis CL(a-13:0/a-21:0/a-17:0/i-19:0) (SMP44678); Cardiolipin Biosynthesis CL(a-13:0/a-21:0/a-17:0/i-20:0) (SMP44679); Cardiolipin Biosynthesis CL(a-13:0/a-21:0/a-17:0/i-21:0) (SMP44680); Cardiolipin Biosynthesis CL(a-13:0/a-21:0/a-17:0/i-22:0) (SMP44681); Cardiolipin Biosynthesis CL(a-13:0/a-21:0/a-17:0/i-24:0) (SMP44682); Cardiolipin Biosynthesis CL(a-13:0/a-21:0/a-21:0/18:2(9Z,11Z)) (SMP44683); Cardiolipin Biosynthesis CL(a-13:0/a-21:0/a-21:0/a-13:0) (SMP44684); Cardiolipin Biosynthesis CL(a-13:0/a-21:0/a-21:0/a-15:0) (SMP44685); Cardiolipin Biosynthesis CL(a-13:0/a-21:0/a-21:0/a-17:0) (SMP44686); Cardiolipin Biosynthesis CL(a-13:0/a-21:0/a-21:0/a-21:0) (SMP44687); Cardiolipin Biosynthesis CL(a-13:0/a-21:0/a-21:0/a-25:0) (SMP44688); Cardiolipin Biosynthesis CL(a-13:0/a-21:0/a-21:0/i-12:0) (SMP44689); Cardiolipin Biosynthesis CL(a-13:0/a-21:0/a-21:0/i-13:0) (SMP44690); Cardiolipin Biosynthesis CL(a-13:0/a-21:0/a-21:0/i-14:0) (SMP44691); Cardiolipin Biosynthesis CL(a-13:0/a-21:0/a-21:0/i-15:0) (SMP44692); Cardiolipin Biosynthesis CL(a-13:0/a-21:0/a-21:0/i-16:0) (SMP44693); Cardiolipin Biosynthesis CL(a-13:0/a-21:0/a-21:0/i-17:0) (SMP44694); Cardiolipin Biosynthesis CL(a-13:0/a-21:0/a-21:0/i-18:0) (SMP44695); Cardiolipin Biosynthesis CL(a-13:0/a-21:0/a-21:0/i-19:0) (SMP44696); Cardiolipin Biosynthesis CL(a-13:0/a-21:0/a-21:0/i-20:0) (SMP44697); Cardiolipin Biosynthesis CL(a-13:0/a-21:0/a-21:0/i-21:0) (SMP44698); Cardiolipin Biosynthesis CL(a-13:0/a-21:0/a-21:0/i-22:0) (SMP44699); Cardiolipin Biosynthesis CL(a-13:0/a-21:0/a-21:0/i-24:0) (SMP44700); Cardiolipin Biosynthesis CL(a-13:0/a-21:0/a-25:0/18:2(9Z,11Z)) (SMP44701); Cardiolipin Biosynthesis CL(a-13:0/a-21:0/a-25:0/a-13:0) (SMP44702); Cardiolipin Biosynthesis CL(a-13:0/a-21:0/a-25:0/a-15:0) (SMP44703); Cardiolipin Biosynthesis CL(a-13:0/a-21:0/a-25:0/a-17:0) (SMP44704); Cardiolipin Biosynthesis CL(a-13:0/a-21:0/a-25:0/a-21:0) (SMP44705); Cardiolipin Biosynthesis CL(a-13:0/a-21:0/a-25:0/a-25:0) (SMP44706); Cardiolipin Biosynthesis CL(a-13:0/a-21:0/a-25:0/i-12:0) (SMP44707); Cardiolipin Biosynthesis CL(a-13:0/a-21:0/a-25:0/i-13:0) (SMP44708); Cardiolipin Biosynthesis CL(a-13:0/a-21:0/a-25:0/i-14:0) (SMP44709); Cardiolipin Biosynthesis CL(a-13:0/a-21:0/a-25:0/i-15:0) (SMP44710); Cardiolipin Biosynthesis CL(a-13:0/a-21:0/a-25:0/i-16:0) (SMP44711); Cardiolipin Biosynthesis CL(a-13:0/a-21:0/a-25:0/i-17:0) (SMP44712); Cardiolipin Biosynthesis CL(a-13:0/a-21:0/a-25:0/i-18:0) (SMP44713); Cardiolipin Biosynthesis CL(a-13:0/a-21:0/a-25:0/i-19:0) (SMP44714); Cardiolipin Biosynthesis CL(a-13:0/a-21:0/a-25:0/i-20:0) (SMP44715); Cardiolipin Biosynthesis CL(a-13:0/a-21:0/a-25:0/i-21:0) (SMP44716); Cardiolipin Biosynthesis CL(a-13:0/a-21:0/a-25:0/i-22:0) (SMP44717); Cardiolipin Biosynthesis CL(a-13:0/a-21:0/a-25:0/i-24:0) (SMP44718); Cardiolipin Biosynthesis CL(a-13:0/a-21:0/i-12:0/18:2(9Z,11Z)) (SMP44719); Cardiolipin Biosynthesis CL(a-13:0/a-21:0/i-12:0/a-13:0) (SMP44720); Cardiolipin Biosynthesis CL(a-13:0/a-21:0/i-12:0/a-15:0) (SMP44721); Cardiolipin Biosynthesis CL(a-13:0/a-21:0/i-12:0/a-17:0) (SMP44722); Cardiolipin Biosynthesis CL(a-13:0/a-21:0/i-12:0/a-21:0) (SMP44723); Cardiolipin Biosynthesis CL(a-13:0/a-21:0/i-12:0/a-25:0) (SMP44724); Cardiolipin Biosynthesis CL(a-13:0/a-21:0/i-12:0/i-12:0) (SMP44725); Cardiolipin Biosynthesis CL(a-13:0/a-21:0/i-12:0/i-13:0) (SMP44726); Cardiolipin Biosynthesis CL(a-13:0/a-21:0/i-12:0/i-14:0) (SMP44727); Cardiolipin Biosynthesis CL(a-13:0/a-21:0/i-12:0/i-15:0) (SMP44728); Cardiolipin Biosynthesis CL(a-13:0/a-21:0/i-12:0/i-16:0) (SMP44729); Cardiolipin Biosynthesis CL(a-13:0/a-21:0/i-12:0/i-17:0) (SMP44730); Cardiolipin Biosynthesis CL(a-13:0/a-21:0/i-12:0/i-18:0) (SMP44731); Cardiolipin Biosynthesis CL(a-13:0/a-21:0/i-12:0/i-19:0) (SMP44732); Cardiolipin Biosynthesis CL(a-13:0/a-21:0/i-12:0/i-20:0) (SMP44733); Cardiolipin Biosynthesis CL(a-13:0/a-21:0/i-12:0/i-21:0) (SMP44734); Cardiolipin Biosynthesis CL(a-13:0/a-21:0/i-12:0/i-22:0) (SMP44735); Cardiolipin Biosynthesis CL(a-13:0/a-21:0/i-12:0/i-24:0) (SMP44736); Cardiolipin Biosynthesis CL(a-13:0/a-21:0/i-13:0/18:2(9Z,11Z)) (SMP44737); Cardiolipin Biosynthesis CL(a-13:0/a-21:0/i-13:0/a-13:0) (SMP44738); Cardiolipin Biosynthesis CL(a-13:0/a-21:0/i-13:0/a-15:0) (SMP44739); Cardiolipin Biosynthesis CL(a-13:0/a-21:0/i-13:0/a-17:0) (SMP44740); Cardiolipin Biosynthesis CL(a-13:0/a-21:0/i-13:0/a-21:0) (SMP44741); Cardiolipin Biosynthesis CL(a-13:0/a-21:0/i-13:0/a-25:0) (SMP44742); Cardiolipin Biosynthesis CL(a-13:0/a-21:0/i-13:0/i-12:0) (SMP44743); Cardiolipin Biosynthesis CL(a-13:0/a-21:0/i-13:0/i-13:0) (SMP44744); Cardiolipin Biosynthesis CL(a-13:0/a-21:0/i-13:0/i-14:0) (SMP44745); Cardiolipin Biosynthesis CL(a-13:0/a-21:0/i-13:0/i-15:0) (SMP44746); Cardiolipin Biosynthesis CL(a-13:0/a-21:0/i-13:0/i-16:0) (SMP44747); Cardiolipin Biosynthesis CL(a-13:0/a-21:0/i-13:0/i-17:0) (SMP44748); Cardiolipin Biosynthesis CL(a-13:0/a-21:0/i-13:0/i-18:0) (SMP44749); Cardiolipin Biosynthesis CL(a-13:0/a-21:0/i-13:0/i-19:0) (SMP44750); Cardiolipin Biosynthesis CL(a-13:0/a-21:0/i-13:0/i-20:0) (SMP44751); Cardiolipin Biosynthesis CL(a-13:0/a-21:0/i-13:0/i-21:0) (SMP44752); Cardiolipin Biosynthesis CL(a-13:0/a-21:0/i-13:0/i-22:0) (SMP44753); Cardiolipin Biosynthesis CL(a-13:0/a-21:0/i-13:0/i-24:0) (SMP44754); Cardiolipin Biosynthesis CL(a-13:0/a-21:0/i-14:0/18:2(9Z,11Z)) (SMP44755); Cardiolipin Biosynthesis CL(a-13:0/a-21:0/i-14:0/a-13:0) (SMP44756); Cardiolipin Biosynthesis CL(a-13:0/a-21:0/i-14:0/a-15:0) (SMP44757); Cardiolipin Biosynthesis CL(a-13:0/a-21:0/i-14:0/a-17:0) (SMP44758); Cardiolipin Biosynthesis CL(a-13:0/a-21:0/i-14:0/a-21:0) (SMP44759); Cardiolipin Biosynthesis CL(a-13:0/a-21:0/i-14:0/a-25:0) (SMP44760); Cardiolipin Biosynthesis CL(a-13:0/a-21:0/i-14:0/i-12:0) (SMP44761); Cardiolipin Biosynthesis CL(a-13:0/a-21:0/i-14:0/i-13:0) (SMP44762)